bin42.mdl (vicru93/Community-scale-metabolic-modelling-in-AD): Amino sugar and nucleotide sugar metabolism
Organism: an organism or community that the file does not name
8 reactions and 9 genes.
The model file names no subsystems; reactions are grouped by the subsystem or pathway that their identifiers have in BiGG, VMH, KEGG or MetaCyc, so a group may be only a fragment of its pathway.

reaction | equation | compartment | EC | gene rule | PMID
N-Acetyl-D-glucosamine-6-phosphate amidohydrolase | H2O + N-Acetyl-D-glucosamine 6-phosphate ⇌ Acetate + D-Glucosamine phosphate | cytosol | 3.5.1.25 | bin42.fa_assembly.RAST.CDS.168_mRNA and bin42.fa_assembly.RAST.CDS.168 | -
D-Glucosamine 1-phosphate 1,6-phosphomutase | D-Glucosamine1-phosphate ⇌ D-Glucosamine phosphate | cytosol | 5.4.2.10 | bin42.fa_assembly.RAST.CDS.481 | -
UDP-N-acetylmuramate:NADP+ oxidoreductase | NADP + UDP-MurNAc ⇌ NADPH + H+ + UDP-N-acetylglucosamine enolpyruvate | cytosol | 1.3.1.98, 1.1.1.158 | (bin42.fa_assembly.RAST.CDS.446_mRNA and bin42.fa_assembly.RAST.CDS.446) or bin42.fa_assembly.RAST.CDS.446 | -
N-Acetyl-D-glucosamine 1-phosphate 1,6-phosphomutase | N-Acetyl-D-glucosamine 6-phosphate → N-Acetyl-D-glucosamine1-phosphate | cytosol | 5.4.2.3 | - | -
UTP:N-acetyl-alpha-D-glucosamine-1-phosphate uridylyltransferase | UTP + N-Acetyl-D-glucosamine1-phosphate → PPi + UDP-N-acetylglucosamine | cytosol | 2.7.7.23 | - | -
UDP-N-acetyl-D-glucosamine 2-epimerase | H2O + UDP-N-acetylglucosamine → UDP + N-Acetyl-D-mannosamine | cytosol | 5.1.3.14, 3.2.1.183 | bin42.fa_assembly.RAST.CDS.2052_mRNA and bin42.fa_assembly.RAST.CDS.2052 | -
UDP-N-acetyl-D-glucosamine 2-epimerase | UDP-N-acetylglucosamine ⇌ UDP-N-acetyl-D-mannosamine | cytosol | 5.1.3.14 | bin42.fa_assembly.RAST.CDS.2052_mRNA and bin42.fa_assembly.RAST.CDS.2052 | -
Phosphoenolpyruvate:UDP-N-acetyl-D-glucosamine 1-carboxyvinyl-transferase | UDP-N-acetylglucosamine + Phosphoenolpyruvate → Phosphate + UDP-N-acetylglucosamine enolpyruvate | cytosol | 2.5.1.7 | bin42.fa_assembly.RAST.CDS.1821_mRNA and bin42.fa_assembly.RAST.CDS.1821 | -

Genes: bin42.fa_assembly.RAST.CDS.2052_mRNA, bin42.fa_assembly.RAST.CDS.2052, bin42.fa_assembly.RAST.CDS.168_mRNA, bin42.fa_assembly.RAST.CDS.168, bin42.fa_assembly.RAST.CDS.446_mRNA, bin42.fa_assembly.RAST.CDS.446, bin42.fa_assembly.RAST.CDS.1821_mRNA, bin42.fa_assembly.RAST.CDS.1821, bin42.fa_assembly.RAST.CDS.481